One subsystem of AGORA2 Escherichia coli H263, a genome-scale metabolic model of Escherichia coli H263, version 2.01: 31 reactions and 34 genes.

- phosphate + Sucrose <=> D-Fructose + D-Glucose 1-phosphate in the cytosol. Glucosyltransferase IV, reversible (EC 2.4.1.-), encoded by WP_001351258.1. MetaNetX MNXR79288.
- D-Arabinose 5-phosphate + H2O + Phosphoenolpyruvate <=> 3-Deoxy-D-manno-octulosonate 8-phosphate + phosphate in the cytosol. 3-deoxy-D-manno-octulosonic-acid 8-phosphate synthease, reversible (EC 2.5.1.55), encoded by ERLG_RS01365. MetaNetX MNXR3176.
- H2O + 3-Deoxy-D-manno-octulosonate 8-phosphate => 3-Deoxy-D-manno-2-octulosonate + phosphate in the cytosol. 3-deoxy-manno-octulosonate-8-phosphatase (EC 3.1.3.45), encoded by ERLG_RS19375. MetaNetX MNXR3175.
- CTP + 3-Deoxy-D-manno-2-octulosonate => CMP-3-deoxy-D-manno-octulosonate + Diphosphate in the cytosol. 3-deoxy-manno-octulosonate cytidylyltransferase (EC 2.7.7.38), encoded by (ERLG_RS18120 or WP_000030755.1 or ERLG_RS20885 or WP_000011611.1) or (ERLG_RS06675 or WP_000922441.1 or ERLG_RS14905). MetaNetX MNXR69298.
- CMP-3-deoxy-D-manno-octulosonate + KDO-lipid IV(A) <=> CMP + H+ + KDO(2)-lipid IV(A) in the cytosol. 3-deoxy-D-manno-octulosonic acid transferase (EC 2.4.99.13), no gene assigned. MetaNetX MNXR3620.
- Dodecanoyl-ACP (n-C12:0ACP) + KDO(2)-lipid IV(A) => acyl carrier protein + KDO(2)-lipid IV(A) with laurate in the cytosol. Endotoxin Synthesis (lauroyl transferase) (EC 2.3.1.-), encoded by ERLG_RS13005 or ERLG_RS10230 or WP_001295958.1 or ERLG_RS20335. MetaNetX MNXR37169.
- KDO(2)-lipid IV(A) with laurate + Myristoyl-ACP (n-C14:0ACP) => acyl carrier protein + KDO(2)-lipid (A) in the cytosol. Endotoxin Synthesis (myristoyl transferase) (EC 2.3.1.-), encoded by WP_001296141.1. MetaNetX MNXR26675.
- ADP-L-glycero-D-manno-heptose + KDO(2)-lipid (A) => ADP + H+ + heptosyl-kdo2-lipidA in the cytosol. heptosyltransferase I (LPS core synthesis) (EC 2.4.1.-), encoded by ERLG_RS05790. MetaNetX MNXR2941.
- ADP-L-glycero-D-manno-heptose + heptosyl-kdo2-lipidA => ADP + H+ + heptosyl-heptosyl-kdo2-lipidA in the cytosol. heptosyltransferase II (LPS core synthesis) (EC 2.4.1.-), encoded by ERLG_RS05785. MetaNetX MNXR2942.
- ATP + heptosyl-heptosyl-kdo2-lipidA => ADP + H+ + phospho-heptosyl-heptosyl-kdo2-lipidA in the cytosol. LPS heptose kinase I (LPS core synthesis) (EC 2.7.1.166), encoded by ERLG_RS05825. MetaNetX MNXR69227.
- ADP-L-glycero-D-manno-heptose + phospho-heptosyl-heptosyl-kdo2-lipidA => ADP + H+ + heptosyl-phospho-heptosyl-heptosyl-kdo2-lipidA in the cytosol. heptosyltransferase III (LPS core synthesis) (EC 2.4.1.-), encoded by ERLG_RS05835. MetaNetX MNXR83108.
- ATP + heptosyl-phospho-heptosyl-heptosyl-kdo2-lipidA => ADP + H+ + phospho-heptosyl-phospho-heptosyl-heptosyl-kdo2-lipidA in the cytosol. LPS heptose kinase II (LPS core synthesis) (EC 2.7.1.167), encoded by ERLG_RS05810. MetaNetX MNXR69228.
- CMP-3-deoxy-D-manno-octulosonate + phospho-heptosyl-phospho-heptosyl-heptosyl-kdo2-lipidA => CMP + H+ + kdo-phospho-heptosyl-phospho-heptosyl-heptosyl-kdo2-lipidA in the cytosol. 3-deoxy-D-manno-octulosonic acid transferase III (LPS core biosynthesis) (EC 2.4.99.12), no gene assigned. MetaNetX MNXR69478.
- dTDP-L-rhamnose + kdo-phospho-heptosyl-phospho-heptosyl-heptosyl-kdo2-lipidA => dTDP + H+ + inner core oligosaccharide lipid A (E coli) in the cytosol. rhamnosyltransferase I (LPS core biosynthesis) (EC 2.4.1.-), no gene assigned. MetaNetX MNXR94267.
- inner core oligosaccharide lipid A (E coli) + UDPglucose => glucosyl-inner core oligosaccharide lipid A + H+ + UDP in the cytosol. glucosyltransferase I (LPS core synthesis) (EC 2.4.1.-), encoded by ERLG_RS05830. MetaNetX MNXR94192.
- glucosyl-inner core oligosaccharide lipid A + UDPglucose => galactosyl-glucosyl-inner core oligosaccharide lipid A + H+ + UDP in the cytosol. galactosyltransferase I (LPS core synthesis) (EC 2.4.1.-), no gene assigned. MetaNetX MNXR69104.
- galactosyl-glucosyl-inner core oligosaccharide lipid A + UDPglucose => glucosyl-galactosyl-glucosyl-inner core oligosaccharide lipid A + H+ + UDP in the cytosol. glucosyltransferase II (LPS core synthesis) (EC 2.4.1.-), no gene assigned. MetaNetX MNXR69158.
- glucosyl-galactosyl-glucosyl-inner core oligosaccharide lipid A + UDPglucose => glucosyl-glucosyl-galactosyl-glucosyl-inner core oligosaccharide lipid A + H+ + UDP in the cytosol. glucosyltransferase III (LPS core synthesis) (EC 2.4.1.-), encoded by ERLG_RS05805. MetaNetX MNXR69159.
- ADP-L-glycero-D-manno-heptose + glucosyl-glucosyl-galactosyl-glucosyl-inner core oligosaccharide lipid A => ADP + core oligosaccharide lipid A + H+ in the cytosol. heptosyltransferase IV (LPS core synthesis) (EC 2.4.1.56), no gene assigned. MetaNetX MNXR83109.
- CMP-3-deoxy-D-manno-octulosonate + 2,3,23-Tetrakis(beta-hydroxymyristoyl)-D-glucosaminyl-1,6-beta-D-glucosamine 1,4-bisphosphate => CMP + H+ + KDO-lipid IV(A) in the cytosol. 3-deoxy-D-manno-octulosonic acid transferase (EC 2.4.99.12), no gene assigned. MetaNetX MNXR3619.
- Sedoheptulose 7-phosphate <=> D-Glycero-D-manno-heptose 7-phosphate in the cytosol. sedoheptulose 7-phosphate isomerase (reversible) (EC 5.3.1.-), no gene assigned. MetaNetX MNXR19002.
- ATP + D-Glycero-D-manno-heptose 7-phosphate => ADP + D-Glycero-D-manno-heptose 1,7-bisphosphate + H+ in the cytosol. D-glycero-D-manno-heptose 7-phosphate kinase (EC 2.7.1.167, 2.7.7.70), no gene assigned. MetaNetX MNXR58824.
- D-Glycero-D-manno-heptose 1,7-bisphosphate + H2O => D-Glycero-D-manno-heptose 1-phosphate + phosphate in the cytosol. D-glycero-D-manno-heptose 1,7-bisphosphate phosphatase (EC 3.1.3.82, 3.1.3.83), encoded by ERLG_RS06540 or WP_001298457.1. MetaNetX MNXR2786.
- ATP + D-Glycero-D-manno-heptose 1-phosphate + H+ => ADP-D-glycero-D-manno-heptose + Diphosphate in the cytosol. D-glycero-D-manno-hepose 1-phosphate adenyltransferase (EC 2.7.1.167, 2.7.7.70), no gene assigned. MetaNetX MNXR74523.
- ADP-D-glycero-D-manno-heptose => ADP-L-glycero-D-manno-heptose in the cytosol. ADP-D-glycero-D-manno-heptose epimerase (EC 5.1.3.20), encoded by ERLG_RS05780. MetaNetX MNXR74422.
- dTDP-4-dehydro-6-deoxy-L-mannose(2-) + H+ + NADPH <=> dTDP-L-rhamnose + NADP+ in the cytosol. dTDP-4-dehydrorhamnose reductase, reversible (EC 1.1.1.133), encoded by ERLG_RS11760 or ERLG_RS11760. MetaNetX MNXR69950.
- H2O + UDP-3-O-(3-hydroxytetradecanoyl)-N-acetylglucosamine => Acetate + UDP-3-O-(3-hydroxytetradecanoyl)-D-glucosamine in the cytosol. UDP-3-O-acetylglucosamine deacetylase (EC 3.5.1.108), encoded by WP_000595482.1 or ERLG_RS07065. MetaNetX MNXR56025.
- (R)-3-Hydroxytetradecanoyl-[acyl-carrier protein] + UDP-3-O-(3-hydroxytetradecanoyl)-D-glucosamine => acyl carrier protein + H+ + UDP-2,3-bis(3-hydroxytetradecanoyl)glucosamine in the cytosol. UDP-3-O-(3-hydroxymyristoyl)glucosamine acyltransferase (EC 2.3.1.191), encoded by ERLG_RS06655. MetaNetX MNXR38093.
- 2,3-Bis(3-hydroxytetradecanoyl)-beta-D-glucosaminyl 1-phosphate + UDP-2,3-bis(3-hydroxytetradecanoyl)glucosamine => H+ + Lipid A Disaccharide + UDP in the cytosol. Lipid A disaccaride synthase (EC 2.4.1.182), encoded by ERLG_RS06640 or WP_000139678.1. MetaNetX MNXR55674.
- ATP + Lipid A Disaccharide => ADP + H+ + 2,3,23-Tetrakis(beta-hydroxymyristoyl)-D-glucosaminyl-1,6-beta-D-glucosamine 1,4-bisphosphate in the cytosol. Tetraacyldisaccharide 4kinase (EC 2.7.1.130), encoded by WP_000570549.1 or ERLG_RS20900. MetaNetX MNXR5010.
- H2O + UDP-2,3-bis(3-hydroxytetradecanoyl)glucosamine => 2 H+ + 2,3-Bis(3-hydroxytetradecanoyl)-beta-D-glucosaminyl 1-phosphate + UMP in the cytosol. UDP-sugar hydrolase (EC 3.6.1.45), encoded by ERLG_RS22650. MetaNetX MNXR5314.

Genes: ERLG_RS05780, ERLG_RS13005, ERLG_RS10230, WP_001295958.1, ERLG_RS20335, WP_001296141.1, ERLG_RS05830, ERLG_RS05805, WP_001351258.1, ERLG_RS06540, WP_001298457.1, ERLG_RS05825, ERLG_RS05810, ERLG_RS05790, ERLG_RS05785, ERLG_RS05835, ERLG_RS18120, WP_000030755.1, ERLG_RS20885, WP_000011611.1, ERLG_RS06675, WP_000922441.1, ERLG_RS14905, ERLG_RS19375, ERLG_RS01365, ERLG_RS06640, WP_000139678.1, ERLG_RS11760, WP_000570549.1, ERLG_RS20900, ERLG_RS06655, WP_000595482.1, ERLG_RS07065, ERLG_RS22650

Subsystem: Lipopolysaccharide biosynthesis